2702.481 (emmamglass/bacterialvaginosis_interactions): Streptomycin biosynthesis
Organism: Gardnerella vaginalis
6 reactions and 8 genes.
The model file names no subsystems; reactions are grouped by the subsystem or pathway that their identifiers have in BiGG, VMH, KEGG or MetaCyc, so a group may be only a fragment of its pathway.
Gene identifiers with a prefix, such as gvg:HMPREF0421_20399, appear to be sequence matches in KEGG and can belong to other species.

1. Dttp:Alpha-D-Glucose-1-Phosphate Thymidylyltransferase (rxn33715_c), EC 2.7.7.24
   TTP + Glucose-1-phosphate <=> PPi + dTDPglucose  (cytosol)
   Genes: gvg:HMPREF0421_20399

2. Dtdp-Glucose 4,6-Dehydratase (rxn33182_c), EC 4.2.1.46
   dTDPglucose => dTDP-4-oxo-6-deoxy-D-glucose + H2O  (cytosol)
   Genes: gvh:HMPREF9231_1155

3. Hexokinase (rxn34232_c), EC 2.7.1.1, 2.7.1.2
   ATP + D-Glucose <=> ADP + H+ + D-glucose-6-phosphate  (cytosol)
   Genes: gvg:HMPREF0421_20174 or gvg:HMPREF0421_20897 or pmo:Pmob_0855

4. Dtdp-4-Dehydrorhamnose Reductase (rxn32259_c), EC 1.1.1.133
   dTDP-4-oxo-L-rhamnose + NADPH + H+ <=> dTDP-rhamnose + NADP  (cytosol)
   Genes: aos:AXE84_07825

5. 1D-myo-inositol-3-phosphate lyase (isomerizing) (rxn38174_c), EC 5.5.1.4
   6-O-phosphonato-alpha-D-glucopyranose => Inositol 3-phosphate  (cytosol)
   Genes: gvg:HMPREF0421_20264

6. Myo-Inositol-1(Or 4)-Monophosphatase (rxn28001_c), EC 3.1.3.25
   Inositol 3-phosphate + H2O => Phosphate + L-Inositol  (cytosol)
   Genes: gvg:HMPREF0421_20796

Genes: gvg:HMPREF0421_20399, gvg:HMPREF0421_20174, gvg:HMPREF0421_20897, pmo:Pmob_0855, gvh:HMPREF9231_1155, aos:AXE84_07825, gvg:HMPREF0421_20796, gvg:HMPREF0421_20264